O-glycan degradation in Cronobacter sakazakii 696
Subsystem of AGORA2 Cronobacter sakazakii 696, a genome-scale metabolic model of Cronobacter sakazakii 696, version 2.01. It holds 5 reactions and 7 genes.

- CMP-N-acetyl-beta-neuraminate(2-) + ganglioside GM1 <=> CMP + GD1b + H+ in the cytosol. GD1b synthase, encoded by BN128_RS03080 or WP_007865195.1.
- N-Acetyl-D-galactosaminyl-1,4-beta-N-acetylneuraminyl-2,3-alpha-D- galactosyl-1,4-beta-D-glucosylceramide + CMP-N-acetyl-beta-neuraminate(2-) <=> CMP + GD2 + H+ in the cytosol. GD2 synthase, encoded by BN128_RS03080 or WP_007865195.1.
- CMP-N-acetyl-beta-neuraminate(2-) + GT1a <=> CMP + GQ1 + H+ in the cytosol. GQ1 synthase, encoded by WP_007865195.1 or BN128_RS03080.
- CMP-N-acetyl-beta-neuraminate(2-) + N-acetylneuraminosyl-D-galactosyl-N-acetyl-D-galactosaminyl-(N-acetylneuraminosyl)-D-galactosyl-D-glucosylceramide dianion <=> CMP + GT1b + H+ in the cytosol. GT1b synthase, encoded by BN128_RS03080 or WP_007865195.1.
- GT1b + H2O => N-acetylneuraminate + GD1b in the cytosol. Sialidase, Cytosol (Neu2), encoded by BN128_RS15955 or WP_007870571.1 or WP_007867251.1 or WP_007867393.1 or BN128_RS08395. MetaNetX MNXR85310.